One subsystem of AGORA2 Vibrio mimicus CAIM 602, a genome-scale metabolic model of Vibrio mimicus CAIM 602, version 2.01: 4 reactions and 2 genes.

1. Coniferyl aldehyde:NADP oxidoreductase
   Coniferaldehyde + H2O + NADP+ ⇌ Ferulate + 2 H+ + NADPH  (cytosol)
   Genes: D908_RS02090 or hemA [WP_000054224.1]

2. Coniferyl aldehyde:NAD oxidoreductase
   Coniferaldehyde + H2O + NAD+ ⇌ Ferulate + 2 H+ + NADH  (cytosol)
   Genes: hemA [WP_000054224.1] or D908_RS02090

3. sinapoyl aldehyde:NADP oxidoreductase
   H2O + NADP+ + Sinapaldehyde ⇌ 2 H+ + NADPH + Sinapate  (cytosol)
   Genes: D908_RS02090 or hemA [WP_000054224.1]

4. sinapoyl aldehyde:NAD oxidoreductase
   H2O + NAD+ + Sinapaldehyde ⇌ 2 H+ + NADH + Sinapate  (cytosol)
   Genes: hemA [WP_000054224.1] or D908_RS02090

Genes: D908_RS02090, hemA

Subsystem: Phenylpropanoid biosynthesis